Path2Models BMID000000141421: Amino sugar and nucleotide sugar metabolism
Organism: Bacillus cereus (strain ATCC 10987)
32 reactions and 36 genes.
The model assigns no subsystems; reactions are grouped by the KEGG pathway of their KEGG reaction, so a group may be only a fragment of its pathway. Arrows are two-way because the pipeline did not curate directions.

reaction | equation | compartment | EC | gene rule | PMID
MNXR55998_i: UDP-glucose 4-epimerase | UDP-D-glucose(2-) <=> UDP-alpha-D-galactose | intracellular | 5.1.3.2 | BCE_0303 or BCE_0561 or BCE_5380 or BCE_5381 or BCE_5588 | -
MNXR55977_i: UDP-N-acetyl-D-glucosamine 2-epimerase | H2O + UDP-N-acetyl-alpha-D-glucosamine(2-) <=> H(+) + UDP + N-acetyl-alpha-D-mannosamine | intracellular | 3.2.1.-, 3.2.1.183, 5.1.3.14 | BCE_5307 | -
MNXR542_i: N-Acetyl-D-glucosamine-6-phosphate amidohydrolase | H2O + N-acetyl-D-glucosamine 6-phosphate <=> acetate + 2-ammonio-2-deoxy-D-glucopyranose 6-phosphate(1-) | intracellular | 3.5.1.25 | BCE_1905 or BCE_4122 | -
MNXR37162_i: L-glutamine:D-fructose-6-phosphate isomerase (deaminating) | L-glutamine zwitterion + beta-D-fructofuranose 6-phosphate(2-) <=> 2-ammonio-2-deoxy-D-glucopyranose 6-phosphate(1-) + L-glutamate | intracellular | 2.6.1.16 | BCE_0158 or BCE_4121 | -
MNXR37125_i: D-glucosamine-6-phosphate aminohydrolase (ketol isomerizing) | H2O + 2-ammonio-2-deoxy-D-glucopyranose 6-phosphate(1-) <=> NH4(+) + beta-D-fructofuranose 6-phosphate(2-) | intracellular | 3.5.99.6 | BCE_4121 or BCE_0158 | -
MNXR35757_i: alpha-D-Glucose 6-phosphate ketol-isomerase | beta-D-fructofuranose 6-phosphate(2-) <=> alpha-D-glucose 6-phosphate(2-) | intracellular | 5.3.1.9 | BCE_5037 | -
MNXR15133_i: Protein-N(pai)-phosphohistidine:sugar N(pai)-phosphotransferase | 2 H(+) + alpha-D-glucose 6-phosphate(2-) + Protein histidine <=> D-glucopyranose + Protein N(pi)-phospho-L-histidine | intracellular | 2.7.1.69 | BCE_0482 or BCE_5445 | -
MNXR18215_i: Protein-N(pai)-phosphohistidine:sugar N(pai)-phosphotransferase | 2 H(+) + N-acetyl-beta-muramate 6-phosphate + Protein histidine <=> N-acetylmuramate + Protein N(pi)-phospho-L-histidine | intracellular | 2.7.1.69 | BCE_5445 | -
MNXR15098_i: Protein-N(pai)-phosphohistidine:sugar N(pai)-phosphotransferase | 2 H(+) + 2-ammonio-2-deoxy-D-glucopyranose 6-phosphate(1-) + Protein histidine <=> 2-ammonio-2-deoxy-D-glucopyranose + Protein N(pi)-phospho-L-histidine | intracellular | 2.7.1.69 | BCE_4117 | -
MNXR15961_i: Protein-N(pai)-phosphohistidine:sugar N(pai)-phosphotransferase | 2 H(+) + N-acetyl-D-glucosamine 6-phosphate + Protein histidine <=> N-acetyl-D-glucosamine + Protein N(pi)-phospho-L-histidine | intracellular | 2.7.1.69 | BCE_0554 | -
MNXR35573_i: D-Mannitol:NAD+ 2-oxidoreductase | H2O + chitin <=> N-acetyl-D-glucosamine + chitin | intracellular | 3.2.1.14 | BCE_0497 or BCE_3753 | -
MNXR35709_i: [1,4-(N-Acetyl-beta-D-glucosaminyl)]n glycanohydrolase | H2O + chitin <=> N-acetyl-D-glucosaminide + chitin | intracellular | 3.2.1.14 | BCE_0497 or BCE_3753 | -
MNXR34277_i: alpha-D-Glucose 1-phosphate 1,6-phosphomutase | alpha-D-glucose 6-phosphate(2-) <=> alpha-D-glucose 1-phosphate(2-) | intracellular | 5.4.2.10, 5.4.2.2, 5.4.2.5, 5.4.2.6, 5.4.2.8 | BCE_5058 | -
MNXR37123_i: UTP:alpha-D-glucose-1-phosphate uridylyltransferase | H(+) + diphosphate(3-) + UDP-D-glucose(2-) <=> H(+) + UTP (3-) + alpha-D-glucose 1-phosphate(2-) | intracellular | 2.7.7.9 | BCE_5057 or BCE_5396 | -
MNXR33817_i: CTP:alpha-D-glucose-1-phosphate cytidylyltransferase | H(+) + diphosphate(3-) + CDP-D-glucose(2-) <=> H(+) + CTP(3-) + alpha-D-glucose 1-phosphate(2-) | intracellular | 2.7.7.33 | BCE_3395 | -
MNXR33815_i: ATP:alpha-D-glucose-1-phosphate adenylyltransferase | H(+) + ATP + alpha-D-glucose 1-phosphate(2-) <=> diphosphate(3-) + ADP-D-glucose | intracellular | 2.7.7.27 | BCE_5026 or BCE_5027 | -
MNXR3412_i: GTP:alpha-D-mannose-1-phosphate guanylyltransferase | H(+) + GTP + alpha-D-mannose 1-phosphate(2-) <=> diphosphate(3-) + GDP-alpha-D-mannose | intracellular | 2.7.7.13 | BCE_4347 | -
MNXR55693_i: GDP:D-mannose-1-phosphate guanylyltransferase | H(+) + GDP-alpha-D-mannose + phosphate <=> H(+) + GDP(2-) + alpha-D-mannose 1-phosphate(2-) | intracellular | 2.7.7.22 | BCE_4347 | -
MNXR4351_i: D-mannose 6-phosphate 1,6-phosphomutase | alpha-D-mannose 1-phosphate(2-) <=> D-mannopyranose 6-phosphate(2-) | intracellular | 5.4.2.8 | BCE_4347 | -
MNXR5200_i: UTP:N-acetyl-alpha-D-glucosamine-1-phosphate uridylyltransferase | H(+) + diphosphate(3-) + UDP-N-acetyl-alpha-D-glucosamine(2-) <=> H(+) + UTP (3-) + N-acetyl-alpha-D-glucosamine 1-phosphate(2-) | intracellular | 2.7.7.23 | BCE_0047 | -
MNXR2417_i: Acetyl-CoA:D-glucosamine-1-phosphate N-acetyltransferase | H(+) + CoA + N-acetyl-alpha-D-glucosamine 1-phosphate(2-) <=> acetyl-CoA(4-) + alpha-D-glucosamine 1-phosphate(1-) | intracellular | 2.3.1.157 | BCE_0047 | -
MNXR375_i: acetyl-CoA:D-glucosamine-6-phosphate N-acetyltransferase | H(+) + CoA + N-acetyl-D-glucosamine 6-phosphate <=> acetyl-CoA(4-) + 2-ammonio-2-deoxy-D-glucopyranose 6-phosphate(1-) | intracellular | 2.3.1.4 | BCE_1905 or BCE_4122 | -
MNXR4183_i: D-Glucosamine 1-phosphate 1,6-phosphomutase | alpha-D-glucosamine 1-phosphate(1-) <=> 2-ammonio-2-deoxy-D-glucopyranose 6-phosphate(1-) | intracellular | 5.4.2.10, 5.4.2.2 | BCE_0157 | -
MNXR14890_i: ATP:alpha-D-glucose 6-phosphotransferase | H(+) + alpha-D-glucose 6-phosphate(2-) + ADP <=> ATP + alpha-D-glucose | intracellular | 2.7.1.1, 2.7.1.2 | BCE_1908 or BCE_4343 | -
MNXR14977_i: Polyphosphate:D-glucose 6-phosphotransferase | an oligophosphate + alpha-D-glucose <=> an oligophosphate + alpha-D-glucose 6-phosphate(2-) | intracellular | 2.7.1.63 | BCE_1908 or BCE_4343 | -
MNXR55976_i: UDP-N-acetyl-D-glucosamine 2-epimerase | UDP-N-acetyl-alpha-D-glucosamine(2-) <=> UDP-N-acetyl-alpha-D-mannosamine | intracellular | 5.1.3.14 | BCE_5307 | -
MNXR55980_i: Phosphoenolpyruvate:UDP-N-acetyl-D-glucosamine 1-carboxyvinyl-transferase | UDP-N-acetyl-alpha-D-glucosamine(2-) + phosphoenolpyruvate <=> UDP-N-acetyl-3-O-(1-carboxylatovinyl)-alpha-D-glucosamine + phosphate | intracellular | 2.5.1.7 | BCE_5412 or BCE_5463 | -
MNXR56251_i: UDP-N-acetylmuramate:NADP+ oxidoreductase | H(+) + NADH(2-) + UDP-N-acetyl-3-O-(1-carboxylatovinyl)-alpha-D-glucosamine <=> UDP-N-acetyl-alpha-D-muramate + NAD(+) | intracellular | 1.1.1.158 | BCE_3955 or BCE_5212 | -
MNXR24865_i: UDP-glucose:NAD+ 6-oxidoreductase | H2O + UDP-D-glucose(2-) + 2 NAD(+) <=> 3 H(+) + 2 NADH(2-) + UDP-alpha-D-glucuronate(3-) | intracellular | 1.1.1.22 | BCE_5308 or BCE_5385 | -
MNXR55988_i: UDP-N-acetylmuramate:NADP+ oxidoreductase | H(+) + UDP-N-acetyl-3-O-(1-carboxylatovinyl)-alpha-D-glucosamine + NADPH <=> NADP(+) + UDP-N-acetyl-alpha-D-muramate | intracellular | 1.1.1.158 | BCE_3955 or BCE_5212 | -
MNXR393_i: N-acetylmuramate 6-phosphate hydro-lyase (N-acetyl-D-glucosamine 6-phosphate forming) | (R)-lactate + N-acetyl-D-glucosamine 6-phosphate <=> N-acetyl-beta-muramate 6-phosphate + H2O | intracellular | 4.2.1.126 | BCE_0913 | -
MNXR15051_i: CDPglucose 4,6-hydro-lyase | CDP-4-dehydro-6-deoxy-D-glucose(2-) + H2O <=> CDP-D-glucose(2-) | intracellular | 4.2.1.45 | BCE_3396 | -